One subsystem of gapfilled_cpd00104_c0 (C-CoMP-STC/GEM-mit1002), a genome-scale metabolic model of an organism or community that the file does not name: 11 reactions and 14 genes.
The model file names no subsystems; reactions are grouped by the subsystem or pathway that their identifiers have in BiGG, VMH, KEGG or MetaCyc, so a group may be only a fragment of its pathway.

1. (2S,3R)-3-hydroxybutane-1,2,3-tricarboxylate pyruvate-lyase (succinate-forming), EC 4.1.3.30
   Methylisocitrate <-> Pyruvate + Succinate  (cytosol)
   Genes: 3023

2. (S)-2-Methyl-3-oxopropanoyl-CoA:pyruvate carboxyltransferase, EC 2.1.3.1
   Pyruvate + D-methylmalonyl-CoA <-> Oxaloacetate + Propionyl-CoA  (cytosol)

3. propanoyl-CoA:oxaloacetate C-propanoyltransferase (thioester-hydrolysing, 1-carboxyethyl-forming), EC 2.3.3.5, 4.1.3.31
   H2O + Oxaloacetate + Propionyl-CoA -> CoA + H+ + 2-Methylcitrate  (cytosol)
   Genes: 3024

4. propanoyl-CoA:phosphate propanoyltransferase, EC 2.3.1.-, 2.3.1.222, 2.3.1.8
   Phosphate + Propionyl-CoA <-> CoA + Propionyl phosphate  (cytosol)
   Genes: 1421

5. ATP:propanoate phosphotransferase, EC 2.7.2.1, 2.7.2.15
   ATP + Propionate <-> ADP + Propionyl phosphate  (cytosol)

6. glycerone-phosphate phosphate-lyase (methylglyoxal-forming), EC 4.2.3.3
   Glycerone-phosphate -> Phosphate + 2-Oxopropanal  (cytosol)
   Genes: 458 or 1799

7. aldose reductase (methylglyoxal), EC 1.1.1.-
   NADPH + H+ + 2-Oxopropanal <-> NADP + Acetol  (cytosol)
   Genes: 2377

8. Propionyladenylate:CoA propionyltransferase, EC 6.2.1.1, 6.2.1.17
   CoA + Propionyladenylate -> AMP + H+ + Propionyl-CoA  (cytosol)
   Genes: 3404

9. Propanoate:CoA ligase (ADP-forming), EC 6.2.1.13
   ATP + CoA + Propionate -> ADP + Phosphate + Propionyl-CoA  (cytosol)
   Genes: 1410

10. (2S,3R)-3-Hydroxybutane-1,2,3-tricarboxylate hydro-lyase, EC 4.2.1.99
   Methylisocitrate <-> H2O + cis-2-Methylaconitate  (cytosol)
   Genes: 362

11. Propane-1,3-diol:NAD+ 1-oxidoreductase, EC 1.1.1.1, 1.1.1.202
   NADH + H+ + Propanal <-> NAD + Optal  (cytosol)
   Genes: 616 or 1394 or 3149 or 358 or 1446

Genes: 3024, 3023, 458, 1799, 1421, 3404, 1410, 362, 2377, 616, 1394, 3149, 358, 1446

Subsystem: Propanoate metabolism